# Alanine, aspartate and glutamate metabolism - Paenibacillus sp. M2
KEGG pathway pamz00250
Organism: Paenibacillus sp. M2 (Prokaryotes > Bacteria > Bacilli > Paenibacillus)
The steps and any description are KEGG's general ones. This genome's genes are matched to them by orthology.
Only part of this genome's gene assignments is listed here.
Class: Metabolism > Amino acid metabolism

[Reactions]
  L-Glutamate => L-Glutamine. ATP + L-Glutamate + Ammonia <=> ADP + Orthophosphate + L-Glutamine (R00253, EC 6.3.1.2). Catalysed by glutamine synthetase: glnA (ACETMN_09305), glnA (ACETMN_19135).
  L-Glutamine => Ammonia + L-Glutamate. L-Glutamine + H2O <=> L-Glutamate + Ammonia (R00256, EC 6.3.5.5). Catalysed by carbamoyl-phosphate synthase large subunit: carB (ACETMN_23540).
  L-Glutamine => Carbamoyl phosphate. 2 ATP + L-Glutamine + HCO3- + H2O <=> 2 ADP + Orthophosphate + L-Glutamate + Carbamoyl phosphate (R00575, EC 6.3.5.5). Catalysed by carbamoyl-phosphate synthase large subunit: carB.
  N6-(1,2-Dicarboxyethyl)-AMP => Fumarate. N6-(1,2-Dicarboxyethyl)-AMP <=> Fumarate + AMP (R01083, EC 4.3.2.2). Catalysed by adenylosuccinate lyase: purB (ACETMN_03920).
  N-(L-Arginino)succinate => Fumarate. N-(L-Arginino)succinate <=> Fumarate + L-Arginine (R01086, EC 4.3.2.1). Catalysed by argininosuccinate lyase: argH (ACETMN_30090).
